Fatty acid metabolism - Lactobacillus johnsonii NCC 533
KEGG pathway ljo01212
Organism: Lactobacillus johnsonii NCC 533 (Prokaryotes > Bacteria > Bacilli > Lactobacillus)
Projected from a reference pathway through KEGG orthologs, so not all of it need apply to this organism.
Class: Pathway map

[Reactions]
- Acetoacetyl-[acp] => (3R)-3-Hydroxybutanoyl-[acyl-carrier protein]. (3R)-3-Hydroxybutanoyl-[acyl-carrier protein] + NADP+ <=> Acetoacetyl-[acp] + NADPH + H+ (R04533, EC 1.1.1.100). Catalysed by 3-oxoacyl-[acyl-carrier protein] reductase: LJ_0836.
- 3-Oxohexanoyl-[acp] => (3R)-3-Hydroxyhexanoyl-[acyl-carrier protein]. (3R)-3-Hydroxyhexanoyl-[acyl-carrier protein] + NADP+ <=> 3-Oxohexanoyl-[acp] + NADPH + H+ (R04953, EC 1.1.1.100). Catalysed by 3-oxoacyl-[acyl-carrier protein] reductase: LJ_0836.
- 3-Oxooctanoyl-[acp] => (3R)-3-Hydroxyoctanoyl-[acyl-carrier protein]. (3R)-3-Hydroxyoctanoyl-[acyl-carrier protein] + NADP+ <=> 3-Oxooctanoyl-[acp] + NADPH + H+ (R04536, EC 1.1.1.100). Catalysed by 3-oxoacyl-[acyl-carrier protein] reductase: LJ_0836.
- 3-Oxodecanoyl-[acp] => (3R)-3-Hydroxydecanoyl-[acyl-carrier protein]. (3R)-3-Hydroxydecanoyl-[acyl-carrier protein] + NADP+ <=> 3-Oxodecanoyl-[acp] + NADPH (R04534, EC 1.1.1.100). Catalysed by 3-oxoacyl-[acyl-carrier protein] reductase: LJ_0836.
- 3-Oxododecanoyl-[acp] => (3R)-3-Hydroxydodecanoyl-[acyl-carrier protein]. (3R)-3-Hydroxydodecanoyl-[acyl-carrier protein] + NADP+ <=> 3-Oxododecanoyl-[acp] + NADPH + H+ (R04964, EC 1.1.1.100). Catalysed by 3-oxoacyl-[acyl-carrier protein] reductase: LJ_0836.
- 3-Oxotetradecanoyl-[acp] => (3R)-3-Hydroxytetradecanoyl-[acyl-carrier protein]. (3R)-3-Hydroxytetradecanoyl-[acyl-carrier protein] + NADP+ <=> 3-Oxotetradecanoyl-[acp] + NADPH + H+ (R04566, EC 1.1.1.100). Catalysed by 3-oxoacyl-[acyl-carrier protein] reductase: LJ_0836.
- 3-Oxohexadecanoyl-[acp] => (3R)-3-Hydroxypalmitoyl-[acyl-carrier protein]. (3R)-3-Hydroxypalmitoyl-[acyl-carrier protein] + NADP+ <=> 3-Oxohexadecanoyl-[acp] + NADPH + H+ (R04543, EC 1.1.1.100). Catalysed by 3-oxoacyl-[acyl-carrier protein] reductase: LJ_0836.
- 3-Oxohexanoyl-CoA <=> Butanoyl-CoA + Acetyl-CoA. Acetyl-CoA + Butanoyl-CoA <=> CoA + 3-Oxohexanoyl-CoA (R01177, EC 2.3.1.9). Catalysed by acetyl-CoA C-acetyltransferase: LJ_1609.
- Acetoacetyl-CoA <=> Acetyl-CoA. 2 Acetyl-CoA <=> CoA + Acetoacetyl-CoA (R00238, EC 2.3.1.9). Catalysed by acetyl-CoA C-acetyltransferase: LJ_1609.
- 3-Oxostearoyl-[acp] => (3R)-3-Hydroxyoctadecanoyl-[acyl-carrier protein]. 3-Oxostearoyl-[acp] + NADPH + H+ <=> (3R)-3-Hydroxyoctadecanoyl-[acyl-carrier protein] + NADP+ (R07763, EC 1.1.1.100). Catalysed by 3-oxoacyl-[acyl-carrier protein] reductase: LJ_0836.
